1-Acyl-sn-glycero-3-phosphoglycerol (N-C16:1) metabolism (SMP0698945)

Organism: Yersinia bercovieri
Category: Metabolite Pathway / Metabolic
Propagated by homology from SMP0653504

Description:
The metabolism of 1-Acyl-sn-glycero-3-phosphoethanolamine compounds represents a tightly coordinated sequence of biosynthetic and degradative processes that connect lipid metabolism with central carbon pathways such as glycolysis. The pathway typically begins with the formation of glycerol 3-phosphate, generated through the NADPH-dependent reduction of dihydroxyacetone phosphate (DHAP) by glycerol-3-phosphate dehydrogenase, linking the lipid pathway to glycolytic intermediates. This glycerol 3-phosphate then serves as a foundational scaffold for phospholipid biosynthesis. In the first acylation step, glycerol-3-phosphate acyltransferase transfers an acyl group from a corresponding acyl-CoA (such as lauroyl-, myristoyl-, or palmitoyl-CoA) to the sn-1 position, producing a lysophosphatidic acid (LysoPA) species. A second acyl chain, typically unsaturated, is added at the sn-2 position by 1-acylglycerol-3-phosphate O-acyltransferase, forming a fully acylated phosphatidic acid (PA). This PA is then activated by CDP-diglyceride synthetase using cytidine triphosphate (CTP) to yield CDP-diacylglycerol (CDP-DG), a key intermediate in the biosynthesis of phospholipids. Through the action of phosphatidylserine synthase, L-serine is incorporated to form phosphatidylserine (PS), which is subsequently decarboxylated by phosphatidylserine decarboxylase to produce phosphatidylethanolamine (PE). This PE can then undergo N-acylation of its ethanolamine headgroup, catalyzed by phospholipase A1, which transfers an additional acyl group (often saturated) from an acyl-CoA to form 1-Acyl-sn-glycero-3-phosphoethanolamine (N-acyl-PE). At this point, the N-acyl-PE molecule may function as a membrane-associated signaling or structural lipid. However, it can also be routed back into central metabolism. Glycerophosphoryl diester phosphodiesterase hydrolyzes the compound to yield 1-acyl-sn-glycerol 3-phosphate, ethanolamine, and a proton. The liberated ethanolamine is further catabolized by ethanolamine ammonia-lyase, which converts it into acetaldehyde and ammonia. Acetaldehyde is then oxidized by acetaldehyde dehydrogenase in the presence of NAD⁺ and Coenzyme A to form acetyl-CoA, a core metabolic intermediate that feeds directly into the TCA cycle or glycolysis via the acetyl-CoA.